Riboflavin metabolism in Lactiplantibacillus plantarum
Subsystem of Lactobacillus plantarum strain Nizo3893 (Tjmoutinho/Lactobacillus), a genome-scale metabolic model of Lactiplantibacillus plantarum. It holds 8 reactions and 6 genes.
The model file names no subsystems; reactions are grouped by the subsystem or pathway that their identifiers have in BiGG, VMH, KEGG or MetaCyc, so a group may be only a fragment of its pathway.

1. D-ribulose 5-phosphate formate-lyase (L-3,4-dihydroxybutan-2-one 4-phosphate-forming), EC 4.1.99.12
   D-Ribulose5-phosphate => Formate + H+ + 3-4-dihydroxy-2-butanone4-phosphate  (cytosol)
   Genes: 1590_._224_._peg_._2343 and 1590_._224_._peg_._2343

2. 5-amino-6-(D-ribitylamino)uracil butanedionetransferase, EC 2.5.1.78
   4--1-D-Ribitylamino-5-aminouracil + 3-4-dihydroxy-2-butanone4-phosphate <=> 2 H2O + Phosphate + H+ + 6-7-Dimethyl-8--1-D-ribityllumazine  (cytosol)
   Genes: 1590_._224_._peg_._2344

3. 6,7-Dimethyl-8-(1-D-ribityl)lumazine:6,7-dimethyl-8-(1-D-ribityl)lumazine 2,3-butanediyltransferase, EC 2.5.1.9
   H+ + 2 6-7-Dimethyl-8--1-D-ribityllumazine => Riboflavin + 4--1-D-Ribitylamino-5-aminouracil  (cytosol)
   Genes: 1590_._224_._peg_._2342

4. ATP:riboflavin 5'-phosphotransferase, EC 2.7.1.26
   ATP + Riboflavin <=> ADP + FMN + H+  (cytosol)
   Genes: (1590_._224_._peg_._2829 or 1590_._224_._peg_._76) and (1590_._224_._peg_._2829 or 1590_._224_._peg_._76)

5. ATP:FMN adenylyltransferase, EC 2.7.7.2
   ATP + FMN => PPi + FAD  (cytosol)
   Genes: (1590_._224_._peg_._2829 or 1590_._224_._peg_._76) and (1590_._224_._peg_._2829 or 1590_._224_._peg_._76)

6. GTP 7,8-8,9-dihydrolase (diphosphate-forming), EC 3.5.4.25
   3 H2O + GTP => PPi + Formate + 3 H+ + 2,5-Diamino-6-(5'-phosphoribosylamino)-4-pyrimidineone  (cytosol)
   Genes: 1590_._224_._peg_._2343

7. 2,5-Diamino-6-hydroxy-4-(5-phosphoribosylamino)-pyrimidine 2-aminohydrolase, EC 3.5.4.26
   H2O + H+ + 2,5-Diamino-6-(5'-phosphoribosylamino)-4-pyrimidineone => NH3 + 5-Amino-6--5-phosphoribosylaminouracil  (cytosol)
   Genes: 1590_._224_._peg_._2341 and 1590_._224_._peg_._2341

8. 5-amino-6-(5-phosphoribitylamino)uracil:NADP+ 1'-oxidoreductase, EC 1.1.1.193
   NADP + 5-Amino-6--5-phosphoribitylaminouracil <=> NADPH + H+ + 5-Amino-6--5-phosphoribosylaminouracil  (cytosol)
   Genes: 1590_._224_._peg_._2341 or 1590_._224_._peg_._2341

Genes: 1590_._224_._peg_._2343, 1590_._224_._peg_._2829, 1590_._224_._peg_._76, 1590_._224_._peg_._2344, 1590_._224_._peg_._2342, 1590_._224_._peg_._2341